Clostridium nexile DSM 1787 (cgj-tang/MAMBO_MCMC_run): Membrane Lipid Metabolism
Organism: [Clostridium] nexile DSM 1787
3 reactions and 3 genes.
The model file names no subsystems; reactions are grouped by the subsystem or pathway that their identifiers have in BiGG, VMH, KEGG or MetaCyc, so a group may be only a fragment of its pathway.

- acyl carrier protein + Acetyl-CoA <-> Acetyl-ACP + CoA in the cytosol. Acetyl-CoA ACP transacylase (EC 2.3.1.38), encoded by 0000000.0.peg.903 and 0000000.0.peg.908.
- Acetyl-ACP + H+ + Malonyl-[acyl-carrier protein] -> acyl carrier protein + Acetoacetyl-ACP + CO2 in the cytosol. beta-ketoacyl-ACP synthase (EC 2.3.1.41), encoded by 0000000.0.peg.903 and 0000000.0.peg.908.
- acyl carrier protein + Malonyl-CoA <-> CoA + Malonyl-[acyl-carrier protein] in the cytosol. Malonyl-CoA-ACP transacylase (EC 2.3.1.85), encoded by 0000000.0.peg.906.

Genes: 0000000.0.peg.903, 0000000.0.peg.908, 0000000.0.peg.906